Fatty acid synthesis in Mus musculus (part 7 of 9)
Subsystem of Astrocyte with PAP GSMM (SchroederLabWSU/ecMMU1868-TPS), a genome-scale metabolic model of Mus musculus. It holds 1091 reactions and 60 genes.

806. Long-Chain-Fatty-Acid Coenzyme A Ligase (HMR_2964_EXP_7)
   Adenosine Triphosphate [endoplasmic_reticulum] + Coenzyme A [endoplasmic_reticulum] + Linoelaidic Acid (All Trans C18:2) [endoplasmic_reticulum] + 9.34967 prot_B1ARG5 [cytoplasm] => Adenosine Monophosphate [endoplasmic_reticulum] + (6Z,9Z)-Octadecadienoyl Coenzyme A [endoplasmic_reticulum] + Diphosphate [endoplasmic_reticulum]
   Genes: Acsl6

807. Long-Chain-Fatty-Acid Coenzyme A Ligase (HMR_2964_EXP_8)
   Adenosine Triphosphate [endoplasmic_reticulum] + Coenzyme A [endoplasmic_reticulum] + Linoelaidic Acid (All Trans C18:2) [endoplasmic_reticulum] + 2457.99 prot_A0A286YCF3 [cytoplasm] => Adenosine Monophosphate [endoplasmic_reticulum] + (6Z,9Z)-Octadecadienoyl Coenzyme A [endoplasmic_reticulum] + Diphosphate [endoplasmic_reticulum]
   Genes: Acsl5

808. Long-Chain-Fatty-Acid Coenzyme A Ligase (HMR_2965_EXP_1)
   Nonadecanoic Acid [endoplasmic_reticulum] + Adenosine Triphosphate [endoplasmic_reticulum] + Coenzyme A [endoplasmic_reticulum] + 1.50764 prot_Q9QUJ7 [cytoplasm] => Nonadecanoyl Coenzyme A [endoplasmic_reticulum] + Adenosine Monophosphate [endoplasmic_reticulum] + Diphosphate [endoplasmic_reticulum]
   Genes: Acsl4

809. Long-Chain-Fatty-Acid Coenzyme A Ligase (HMR_2965_EXP_2)
   Nonadecanoic Acid [endoplasmic_reticulum] + Adenosine Triphosphate [endoplasmic_reticulum] + Coenzyme A [endoplasmic_reticulum] + 386.645 prot_D3YZ56 [cytoplasm] => Nonadecanoyl Coenzyme A [endoplasmic_reticulum] + Adenosine Monophosphate [endoplasmic_reticulum] + Diphosphate [endoplasmic_reticulum]
   Genes: Acsbg1

810. Long-Chain-Fatty-Acid Coenzyme A Ligase (HMR_2965_EXP_3)
   Nonadecanoic Acid [endoplasmic_reticulum] + Adenosine Triphosphate [endoplasmic_reticulum] + Coenzyme A [endoplasmic_reticulum] + 14.3669 prot_D3Z4I4 [cytoplasm] => Nonadecanoyl Coenzyme A [endoplasmic_reticulum] + Adenosine Monophosphate [endoplasmic_reticulum] + Diphosphate [endoplasmic_reticulum]
   Genes: Acsl3

811. Long-Chain-Fatty-Acid Coenzyme A Ligase (HMR_2965_EXP_4)
   Nonadecanoic Acid [endoplasmic_reticulum] + Adenosine Triphosphate [endoplasmic_reticulum] + Coenzyme A [endoplasmic_reticulum] + 11.751 prot_Q2XU92 [cytoplasm] => Nonadecanoyl Coenzyme A [endoplasmic_reticulum] + Adenosine Monophosphate [endoplasmic_reticulum] + Diphosphate [endoplasmic_reticulum]
   Genes: Acsbg2

812. Long-Chain-Fatty-Acid Coenzyme A Ligase (HMR_2965_EXP_5)
   Nonadecanoic Acid [endoplasmic_reticulum] + Adenosine Triphosphate [endoplasmic_reticulum] + Coenzyme A [endoplasmic_reticulum] + 5.5421 prot_O35488 [cytoplasm] => Nonadecanoyl Coenzyme A [endoplasmic_reticulum] + Adenosine Monophosphate [endoplasmic_reticulum] + Diphosphate [endoplasmic_reticulum]
   Genes: Slc27a2

813. Long-Chain-Fatty-Acid Coenzyme A Ligase (HMR_2965_EXP_6)
   Nonadecanoic Acid [endoplasmic_reticulum] + Adenosine Triphosphate [endoplasmic_reticulum] + Coenzyme A [endoplasmic_reticulum] + 0.00151309 prot_A0A1B0GRS8 [cytoplasm] => Nonadecanoyl Coenzyme A [endoplasmic_reticulum] + Adenosine Monophosphate [endoplasmic_reticulum] + Diphosphate [endoplasmic_reticulum]
   Genes: Acsl1

814. Long-Chain-Fatty-Acid Coenzyme A Ligase (HMR_2965_EXP_7)
   Nonadecanoic Acid [endoplasmic_reticulum] + Adenosine Triphosphate [endoplasmic_reticulum] + Coenzyme A [endoplasmic_reticulum] + 9.34967 prot_B1ARG5 [cytoplasm] => Nonadecanoyl Coenzyme A [endoplasmic_reticulum] + Adenosine Monophosphate [endoplasmic_reticulum] + Diphosphate [endoplasmic_reticulum]
   Genes: Acsl6

815. Long-Chain-Fatty-Acid Coenzyme A Ligase (HMR_2965_EXP_8)
   Nonadecanoic Acid [endoplasmic_reticulum] + Adenosine Triphosphate [endoplasmic_reticulum] + Coenzyme A [endoplasmic_reticulum] + 2457.99 prot_A0A286YCF3 [cytoplasm] => Nonadecanoyl Coenzyme A [endoplasmic_reticulum] + Adenosine Monophosphate [endoplasmic_reticulum] + Diphosphate [endoplasmic_reticulum]
   Genes: Acsl5

816. Long-Chain-Fatty-Acid Coenzyme A Ligase (HMR_2966_EXP_1)
   Arachidic Acid [endoplasmic_reticulum] + Adenosine Triphosphate [endoplasmic_reticulum] + Coenzyme A [endoplasmic_reticulum] + 1.50764 prot_Q9QUJ7 [cytoplasm] => Adenosine Monophosphate [endoplasmic_reticulum] + Arachidoyl Coenzyme A [endoplasmic_reticulum] + Diphosphate [endoplasmic_reticulum]
   Genes: Acsl4

817. Long-Chain-Fatty-Acid Coenzyme A Ligase (HMR_2966_EXP_2)
   Arachidic Acid [endoplasmic_reticulum] + Adenosine Triphosphate [endoplasmic_reticulum] + Coenzyme A [endoplasmic_reticulum] + 386.645 prot_D3YZ56 [cytoplasm] => Adenosine Monophosphate [endoplasmic_reticulum] + Arachidoyl Coenzyme A [endoplasmic_reticulum] + Diphosphate [endoplasmic_reticulum]
   Genes: Acsbg1

818. Long-Chain-Fatty-Acid Coenzyme A Ligase (HMR_2966_EXP_3)
   Arachidic Acid [endoplasmic_reticulum] + Adenosine Triphosphate [endoplasmic_reticulum] + Coenzyme A [endoplasmic_reticulum] + 14.3669 prot_D3Z4I4 [cytoplasm] => Adenosine Monophosphate [endoplasmic_reticulum] + Arachidoyl Coenzyme A [endoplasmic_reticulum] + Diphosphate [endoplasmic_reticulum]
   Genes: Acsl3

819. Long-Chain-Fatty-Acid Coenzyme A Ligase (HMR_2966_EXP_4)
   Arachidic Acid [endoplasmic_reticulum] + Adenosine Triphosphate [endoplasmic_reticulum] + Coenzyme A [endoplasmic_reticulum] + 11.566 prot_Q2XU92 [cytoplasm] => Adenosine Monophosphate [endoplasmic_reticulum] + Arachidoyl Coenzyme A [endoplasmic_reticulum] + Diphosphate [endoplasmic_reticulum]
   Genes: Acsbg2

820. Long-Chain-Fatty-Acid Coenzyme A Ligase (HMR_2966_EXP_5)
   Arachidic Acid [endoplasmic_reticulum] + Adenosine Triphosphate [endoplasmic_reticulum] + Coenzyme A [endoplasmic_reticulum] + 5.5421 prot_O35488 [cytoplasm] => Adenosine Monophosphate [endoplasmic_reticulum] + Arachidoyl Coenzyme A [endoplasmic_reticulum] + Diphosphate [endoplasmic_reticulum]
   Genes: Slc27a2

821. Long-Chain-Fatty-Acid Coenzyme A Ligase (HMR_2966_EXP_6)
   Arachidic Acid [endoplasmic_reticulum] + Adenosine Triphosphate [endoplasmic_reticulum] + Coenzyme A [endoplasmic_reticulum] + 0.00151309 prot_A0A1B0GRS8 [cytoplasm] => Adenosine Monophosphate [endoplasmic_reticulum] + Arachidoyl Coenzyme A [endoplasmic_reticulum] + Diphosphate [endoplasmic_reticulum]
   Genes: Acsl1

822. Long-Chain-Fatty-Acid Coenzyme A Ligase (HMR_2966_EXP_7)
   Arachidic Acid [endoplasmic_reticulum] + Adenosine Triphosphate [endoplasmic_reticulum] + Coenzyme A [endoplasmic_reticulum] + 9.34967 prot_B1ARG5 [cytoplasm] => Adenosine Monophosphate [endoplasmic_reticulum] + Arachidoyl Coenzyme A [endoplasmic_reticulum] + Diphosphate [endoplasmic_reticulum]
   Genes: Acsl6

823. Long-Chain-Fatty-Acid Coenzyme A Ligase (HMR_2966_EXP_8)
   Arachidic Acid [endoplasmic_reticulum] + Adenosine Triphosphate [endoplasmic_reticulum] + Coenzyme A [endoplasmic_reticulum] + 2457.99 prot_A0A286YCF3 [cytoplasm] => Adenosine Monophosphate [endoplasmic_reticulum] + Arachidoyl Coenzyme A [endoplasmic_reticulum] + Diphosphate [endoplasmic_reticulum]
   Genes: Acsl5

824. Long-Chain-Fatty-Acid Coenzyme A Ligase (HMR_2967_EXP_1)
   11-Cis-Eicosenoate [endoplasmic_reticulum] + Adenosine Triphosphate [endoplasmic_reticulum] + Coenzyme A [endoplasmic_reticulum] + 1.50764 prot_Q9QUJ7 [cytoplasm] => 11Z-Eicosenoyl Coenzyme A [endoplasmic_reticulum] + Adenosine Monophosphate [endoplasmic_reticulum] + Diphosphate [endoplasmic_reticulum]
   Genes: Acsl4

825. Long-Chain-Fatty-Acid Coenzyme A Ligase (HMR_2967_EXP_2)
   11-Cis-Eicosenoate [endoplasmic_reticulum] + Adenosine Triphosphate [endoplasmic_reticulum] + Coenzyme A [endoplasmic_reticulum] + 386.645 prot_D3YZ56 [cytoplasm] => 11Z-Eicosenoyl Coenzyme A [endoplasmic_reticulum] + Adenosine Monophosphate [endoplasmic_reticulum] + Diphosphate [endoplasmic_reticulum]
   Genes: Acsbg1

826. Long-Chain-Fatty-Acid Coenzyme A Ligase (HMR_2967_EXP_3)
   11-Cis-Eicosenoate [endoplasmic_reticulum] + Adenosine Triphosphate [endoplasmic_reticulum] + Coenzyme A [endoplasmic_reticulum] + 14.3669 prot_D3Z4I4 [cytoplasm] => 11Z-Eicosenoyl Coenzyme A [endoplasmic_reticulum] + Adenosine Monophosphate [endoplasmic_reticulum] + Diphosphate [endoplasmic_reticulum]
   Genes: Acsl3

827. Long-Chain-Fatty-Acid Coenzyme A Ligase (HMR_2967_EXP_4)
   11-Cis-Eicosenoate [endoplasmic_reticulum] + Adenosine Triphosphate [endoplasmic_reticulum] + Coenzyme A [endoplasmic_reticulum] + 9.02083 prot_Q2XU92 [cytoplasm] => 11Z-Eicosenoyl Coenzyme A [endoplasmic_reticulum] + Adenosine Monophosphate [endoplasmic_reticulum] + Diphosphate [endoplasmic_reticulum]
   Genes: Acsbg2

828. Long-Chain-Fatty-Acid Coenzyme A Ligase (HMR_2967_EXP_5)
   11-Cis-Eicosenoate [endoplasmic_reticulum] + Adenosine Triphosphate [endoplasmic_reticulum] + Coenzyme A [endoplasmic_reticulum] + 5.5421 prot_O35488 [cytoplasm] => 11Z-Eicosenoyl Coenzyme A [endoplasmic_reticulum] + Adenosine Monophosphate [endoplasmic_reticulum] + Diphosphate [endoplasmic_reticulum]
   Genes: Slc27a2

829. Long-Chain-Fatty-Acid Coenzyme A Ligase (HMR_2967_EXP_6)
   11-Cis-Eicosenoate [endoplasmic_reticulum] + Adenosine Triphosphate [endoplasmic_reticulum] + Coenzyme A [endoplasmic_reticulum] + 0.00151309 prot_A0A1B0GRS8 [cytoplasm] => 11Z-Eicosenoyl Coenzyme A [endoplasmic_reticulum] + Adenosine Monophosphate [endoplasmic_reticulum] + Diphosphate [endoplasmic_reticulum]
   Genes: Acsl1

830. Long-Chain-Fatty-Acid Coenzyme A Ligase (HMR_2967_EXP_7)
   11-Cis-Eicosenoate [endoplasmic_reticulum] + Adenosine Triphosphate [endoplasmic_reticulum] + Coenzyme A [endoplasmic_reticulum] + 9.34967 prot_B1ARG5 [cytoplasm] => 11Z-Eicosenoyl Coenzyme A [endoplasmic_reticulum] + Adenosine Monophosphate [endoplasmic_reticulum] + Diphosphate [endoplasmic_reticulum]
   Genes: Acsl6

831. Long-Chain-Fatty-Acid Coenzyme A Ligase (HMR_2967_EXP_8)
   11-Cis-Eicosenoate [endoplasmic_reticulum] + Adenosine Triphosphate [endoplasmic_reticulum] + Coenzyme A [endoplasmic_reticulum] + 2457.99 prot_A0A286YCF3 [cytoplasm] => 11Z-Eicosenoyl Coenzyme A [endoplasmic_reticulum] + Adenosine Monophosphate [endoplasmic_reticulum] + Diphosphate [endoplasmic_reticulum]
   Genes: Acsl5

832. Long-Chain-Fatty-Acid Coenzyme A Ligase (HMR_2968_EXP_1)
   13Z-Eicosenoic Acid [endoplasmic_reticulum] + Adenosine Triphosphate [endoplasmic_reticulum] + Coenzyme A [endoplasmic_reticulum] + 1.50764 prot_Q9QUJ7 [cytoplasm] => 13Z-Eicosenoyl Coenzyme A [endoplasmic_reticulum] + Adenosine Monophosphate [endoplasmic_reticulum] + Diphosphate [endoplasmic_reticulum]
   Genes: Acsl4

833. Long-Chain-Fatty-Acid Coenzyme A Ligase (HMR_2968_EXP_2)
   13Z-Eicosenoic Acid [endoplasmic_reticulum] + Adenosine Triphosphate [endoplasmic_reticulum] + Coenzyme A [endoplasmic_reticulum] + 386.645 prot_D3YZ56 [cytoplasm] => 13Z-Eicosenoyl Coenzyme A [endoplasmic_reticulum] + Adenosine Monophosphate [endoplasmic_reticulum] + Diphosphate [endoplasmic_reticulum]
   Genes: Acsbg1

834. Long-Chain-Fatty-Acid Coenzyme A Ligase (HMR_2968_EXP_3)
   13Z-Eicosenoic Acid [endoplasmic_reticulum] + Adenosine Triphosphate [endoplasmic_reticulum] + Coenzyme A [endoplasmic_reticulum] + 14.3669 prot_D3Z4I4 [cytoplasm] => 13Z-Eicosenoyl Coenzyme A [endoplasmic_reticulum] + Adenosine Monophosphate [endoplasmic_reticulum] + Diphosphate [endoplasmic_reticulum]
   Genes: Acsl3

835. Long-Chain-Fatty-Acid Coenzyme A Ligase (HMR_2968_EXP_4)
   13Z-Eicosenoic Acid [endoplasmic_reticulum] + Adenosine Triphosphate [endoplasmic_reticulum] + Coenzyme A [endoplasmic_reticulum] + 9.02083 prot_Q2XU92 [cytoplasm] => 13Z-Eicosenoyl Coenzyme A [endoplasmic_reticulum] + Adenosine Monophosphate [endoplasmic_reticulum] + Diphosphate [endoplasmic_reticulum]
   Genes: Acsbg2

836. Long-Chain-Fatty-Acid Coenzyme A Ligase (HMR_2968_EXP_5)
   13Z-Eicosenoic Acid [endoplasmic_reticulum] + Adenosine Triphosphate [endoplasmic_reticulum] + Coenzyme A [endoplasmic_reticulum] + 5.5421 prot_O35488 [cytoplasm] => 13Z-Eicosenoyl Coenzyme A [endoplasmic_reticulum] + Adenosine Monophosphate [endoplasmic_reticulum] + Diphosphate [endoplasmic_reticulum]
   Genes: Slc27a2

837. Long-Chain-Fatty-Acid Coenzyme A Ligase (HMR_2968_EXP_6)
   13Z-Eicosenoic Acid [endoplasmic_reticulum] + Adenosine Triphosphate [endoplasmic_reticulum] + Coenzyme A [endoplasmic_reticulum] + 0.00151309 prot_A0A1B0GRS8 [cytoplasm] => 13Z-Eicosenoyl Coenzyme A [endoplasmic_reticulum] + Adenosine Monophosphate [endoplasmic_reticulum] + Diphosphate [endoplasmic_reticulum]
   Genes: Acsl1

838. Long-Chain-Fatty-Acid Coenzyme A Ligase (HMR_2968_EXP_7)
   13Z-Eicosenoic Acid [endoplasmic_reticulum] + Adenosine Triphosphate [endoplasmic_reticulum] + Coenzyme A [endoplasmic_reticulum] + 9.34967 prot_B1ARG5 [cytoplasm] => 13Z-Eicosenoyl Coenzyme A [endoplasmic_reticulum] + Adenosine Monophosphate [endoplasmic_reticulum] + Diphosphate [endoplasmic_reticulum]
   Genes: Acsl6

839. Long-Chain-Fatty-Acid Coenzyme A Ligase (HMR_2968_EXP_8)
   13Z-Eicosenoic Acid [endoplasmic_reticulum] + Adenosine Triphosphate [endoplasmic_reticulum] + Coenzyme A [endoplasmic_reticulum] + 2457.99 prot_A0A286YCF3 [cytoplasm] => 13Z-Eicosenoyl Coenzyme A [endoplasmic_reticulum] + Adenosine Monophosphate [endoplasmic_reticulum] + Diphosphate [endoplasmic_reticulum]
   Genes: Acsl5

840. Long-Chain-Fatty-Acid Coenzyme A Ligase (HMR_2969_EXP_1)
   9Z-Eicosenoic Acid [endoplasmic_reticulum] + Adenosine Triphosphate [endoplasmic_reticulum] + Coenzyme A [endoplasmic_reticulum] + 1.50764 prot_Q9QUJ7 [cytoplasm] => 9Z-Eicosenoyl Coenzyme A [endoplasmic_reticulum] + Adenosine Monophosphate [endoplasmic_reticulum] + Diphosphate [endoplasmic_reticulum]
   Genes: Acsl4

841. Long-Chain-Fatty-Acid Coenzyme A Ligase (HMR_2969_EXP_2)
   9Z-Eicosenoic Acid [endoplasmic_reticulum] + Adenosine Triphosphate [endoplasmic_reticulum] + Coenzyme A [endoplasmic_reticulum] + 386.645 prot_D3YZ56 [cytoplasm] => 9Z-Eicosenoyl Coenzyme A [endoplasmic_reticulum] + Adenosine Monophosphate [endoplasmic_reticulum] + Diphosphate [endoplasmic_reticulum]
   Genes: Acsbg1

842. Long-Chain-Fatty-Acid Coenzyme A Ligase (HMR_2969_EXP_3)
   9Z-Eicosenoic Acid [endoplasmic_reticulum] + Adenosine Triphosphate [endoplasmic_reticulum] + Coenzyme A [endoplasmic_reticulum] + 14.3669 prot_D3Z4I4 [cytoplasm] => 9Z-Eicosenoyl Coenzyme A [endoplasmic_reticulum] + Adenosine Monophosphate [endoplasmic_reticulum] + Diphosphate [endoplasmic_reticulum]
   Genes: Acsl3

843. Long-Chain-Fatty-Acid Coenzyme A Ligase (HMR_2969_EXP_4)
   9Z-Eicosenoic Acid [endoplasmic_reticulum] + Adenosine Triphosphate [endoplasmic_reticulum] + Coenzyme A [endoplasmic_reticulum] + 9.02083 prot_Q2XU92 [cytoplasm] => 9Z-Eicosenoyl Coenzyme A [endoplasmic_reticulum] + Adenosine Monophosphate [endoplasmic_reticulum] + Diphosphate [endoplasmic_reticulum]
   Genes: Acsbg2

844. Long-Chain-Fatty-Acid Coenzyme A Ligase (HMR_2969_EXP_5)
   9Z-Eicosenoic Acid [endoplasmic_reticulum] + Adenosine Triphosphate [endoplasmic_reticulum] + Coenzyme A [endoplasmic_reticulum] + 5.5421 prot_O35488 [cytoplasm] => 9Z-Eicosenoyl Coenzyme A [endoplasmic_reticulum] + Adenosine Monophosphate [endoplasmic_reticulum] + Diphosphate [endoplasmic_reticulum]
   Genes: Slc27a2

845. Long-Chain-Fatty-Acid Coenzyme A Ligase (HMR_2969_EXP_6)
   9Z-Eicosenoic Acid [endoplasmic_reticulum] + Adenosine Triphosphate [endoplasmic_reticulum] + Coenzyme A [endoplasmic_reticulum] + 0.00151309 prot_A0A1B0GRS8 [cytoplasm] => 9Z-Eicosenoyl Coenzyme A [endoplasmic_reticulum] + Adenosine Monophosphate [endoplasmic_reticulum] + Diphosphate [endoplasmic_reticulum]
   Genes: Acsl1

846. Long-Chain-Fatty-Acid Coenzyme A Ligase (HMR_2969_EXP_7)
   9Z-Eicosenoic Acid [endoplasmic_reticulum] + Adenosine Triphosphate [endoplasmic_reticulum] + Coenzyme A [endoplasmic_reticulum] + 9.34967 prot_B1ARG5 [cytoplasm] => 9Z-Eicosenoyl Coenzyme A [endoplasmic_reticulum] + Adenosine Monophosphate [endoplasmic_reticulum] + Diphosphate [endoplasmic_reticulum]
   Genes: Acsl6

847. Long-Chain-Fatty-Acid Coenzyme A Ligase (HMR_2969_EXP_8)
   9Z-Eicosenoic Acid [endoplasmic_reticulum] + Adenosine Triphosphate [endoplasmic_reticulum] + Coenzyme A [endoplasmic_reticulum] + 2457.99 prot_A0A286YCF3 [cytoplasm] => 9Z-Eicosenoyl Coenzyme A [endoplasmic_reticulum] + Adenosine Monophosphate [endoplasmic_reticulum] + Diphosphate [endoplasmic_reticulum]
   Genes: Acsl5

848. Long-Chain-Fatty-Acid Coenzyme A Ligase (HMR_2970_EXP_1)
   8Z,11Z-Eicosadienoic Acid [endoplasmic_reticulum] + Adenosine Triphosphate [endoplasmic_reticulum] + Coenzyme A [endoplasmic_reticulum] + 1.50764 prot_Q9QUJ7 [cytoplasm] => 8Z,11Z-Eicosadienoyl Coenzyme A [endoplasmic_reticulum] + Adenosine Monophosphate [endoplasmic_reticulum] + Diphosphate [endoplasmic_reticulum]
   Genes: Acsl4

849. Long-Chain-Fatty-Acid Coenzyme A Ligase (HMR_2970_EXP_2)
   8Z,11Z-Eicosadienoic Acid [endoplasmic_reticulum] + Adenosine Triphosphate [endoplasmic_reticulum] + Coenzyme A [endoplasmic_reticulum] + 386.645 prot_D3YZ56 [cytoplasm] => 8Z,11Z-Eicosadienoyl Coenzyme A [endoplasmic_reticulum] + Adenosine Monophosphate [endoplasmic_reticulum] + Diphosphate [endoplasmic_reticulum]
   Genes: Acsbg1

850. Long-Chain-Fatty-Acid Coenzyme A Ligase (HMR_2970_EXP_3)
   8Z,11Z-Eicosadienoic Acid [endoplasmic_reticulum] + Adenosine Triphosphate [endoplasmic_reticulum] + Coenzyme A [endoplasmic_reticulum] + 8.35428 prot_D3Z4I4 [cytoplasm] => 8Z,11Z-Eicosadienoyl Coenzyme A [endoplasmic_reticulum] + Adenosine Monophosphate [endoplasmic_reticulum] + Diphosphate [endoplasmic_reticulum]
   Genes: Acsl3

851. Long-Chain-Fatty-Acid Coenzyme A Ligase (HMR_2970_EXP_4)
   8Z,11Z-Eicosadienoic Acid [endoplasmic_reticulum] + Adenosine Triphosphate [endoplasmic_reticulum] + Coenzyme A [endoplasmic_reticulum] + 12.6527 prot_Q2XU92 [cytoplasm] => 8Z,11Z-Eicosadienoyl Coenzyme A [endoplasmic_reticulum] + Adenosine Monophosphate [endoplasmic_reticulum] + Diphosphate [endoplasmic_reticulum]
   Genes: Acsbg2

852. Long-Chain-Fatty-Acid Coenzyme A Ligase (HMR_2970_EXP_5)
   8Z,11Z-Eicosadienoic Acid [endoplasmic_reticulum] + Adenosine Triphosphate [endoplasmic_reticulum] + Coenzyme A [endoplasmic_reticulum] + 4.91815 prot_O35488 [cytoplasm] => 8Z,11Z-Eicosadienoyl Coenzyme A [endoplasmic_reticulum] + Adenosine Monophosphate [endoplasmic_reticulum] + Diphosphate [endoplasmic_reticulum]
   Genes: Slc27a2

853. Long-Chain-Fatty-Acid Coenzyme A Ligase (HMR_2970_EXP_6)
   8Z,11Z-Eicosadienoic Acid [endoplasmic_reticulum] + Adenosine Triphosphate [endoplasmic_reticulum] + Coenzyme A [endoplasmic_reticulum] + 0.00151309 prot_A0A1B0GRS8 [cytoplasm] => 8Z,11Z-Eicosadienoyl Coenzyme A [endoplasmic_reticulum] + Adenosine Monophosphate [endoplasmic_reticulum] + Diphosphate [endoplasmic_reticulum]
   Genes: Acsl1

854. Long-Chain-Fatty-Acid Coenzyme A Ligase (HMR_2970_EXP_7)
   8Z,11Z-Eicosadienoic Acid [endoplasmic_reticulum] + Adenosine Triphosphate [endoplasmic_reticulum] + Coenzyme A [endoplasmic_reticulum] + 7.79673 prot_B1ARG5 [cytoplasm] => 8Z,11Z-Eicosadienoyl Coenzyme A [endoplasmic_reticulum] + Adenosine Monophosphate [endoplasmic_reticulum] + Diphosphate [endoplasmic_reticulum]
   Genes: Acsl6

855. Long-Chain-Fatty-Acid Coenzyme A Ligase (HMR_2970_EXP_8)
   8Z,11Z-Eicosadienoic Acid [endoplasmic_reticulum] + Adenosine Triphosphate [endoplasmic_reticulum] + Coenzyme A [endoplasmic_reticulum] + 2457.99 prot_A0A286YCF3 [cytoplasm] => 8Z,11Z-Eicosadienoyl Coenzyme A [endoplasmic_reticulum] + Adenosine Monophosphate [endoplasmic_reticulum] + Diphosphate [endoplasmic_reticulum]
   Genes: Acsl5

856. Long-Chain-Fatty-Acid Coenzyme A Ligase (HMR_2971_EXP_1)
   5Z,8Z,11Z-Eicosatrienoic Acid [endoplasmic_reticulum] + Adenosine Triphosphate [endoplasmic_reticulum] + Coenzyme A [endoplasmic_reticulum] + 1.50764 prot_Q9QUJ7 [cytoplasm] => 5Z,8Z,11Z-Eicosatrienoyl Coenzyme A [endoplasmic_reticulum] + Adenosine Monophosphate [endoplasmic_reticulum] + Proton [endoplasmic_reticulum] + Diphosphate [endoplasmic_reticulum]
   Genes: Acsl4

857. Long-Chain-Fatty-Acid Coenzyme A Ligase (HMR_2971_EXP_2)
   5Z,8Z,11Z-Eicosatrienoic Acid [endoplasmic_reticulum] + Adenosine Triphosphate [endoplasmic_reticulum] + Coenzyme A [endoplasmic_reticulum] + 275.419 prot_D3YZ56 [cytoplasm] => 5Z,8Z,11Z-Eicosatrienoyl Coenzyme A [endoplasmic_reticulum] + Adenosine Monophosphate [endoplasmic_reticulum] + Proton [endoplasmic_reticulum] + Diphosphate [endoplasmic_reticulum]
   Genes: Acsbg1

858. Long-Chain-Fatty-Acid Coenzyme A Ligase (HMR_2971_EXP_3)
   5Z,8Z,11Z-Eicosatrienoic Acid [endoplasmic_reticulum] + Adenosine Triphosphate [endoplasmic_reticulum] + Coenzyme A [endoplasmic_reticulum] + 4.01041 prot_D3Z4I4 [cytoplasm] => 5Z,8Z,11Z-Eicosatrienoyl Coenzyme A [endoplasmic_reticulum] + Adenosine Monophosphate [endoplasmic_reticulum] + Proton [endoplasmic_reticulum] + Diphosphate [endoplasmic_reticulum]
   Genes: Acsl3

859. Long-Chain-Fatty-Acid Coenzyme A Ligase (HMR_2971_EXP_4)
   5Z,8Z,11Z-Eicosatrienoic Acid [endoplasmic_reticulum] + Adenosine Triphosphate [endoplasmic_reticulum] + Coenzyme A [endoplasmic_reticulum] + 9.66759 prot_Q2XU92 [cytoplasm] => 5Z,8Z,11Z-Eicosatrienoyl Coenzyme A [endoplasmic_reticulum] + Adenosine Monophosphate [endoplasmic_reticulum] + Proton [endoplasmic_reticulum] + Diphosphate [endoplasmic_reticulum]
   Genes: Acsbg2

860. Long-Chain-Fatty-Acid Coenzyme A Ligase (HMR_2971_EXP_5)
   5Z,8Z,11Z-Eicosatrienoic Acid [endoplasmic_reticulum] + Adenosine Triphosphate [endoplasmic_reticulum] + Coenzyme A [endoplasmic_reticulum] + 3.8663 prot_O35488 [cytoplasm] => 5Z,8Z,11Z-Eicosatrienoyl Coenzyme A [endoplasmic_reticulum] + Adenosine Monophosphate [endoplasmic_reticulum] + Proton [endoplasmic_reticulum] + Diphosphate [endoplasmic_reticulum]
   Genes: Slc27a2

861. Long-Chain-Fatty-Acid Coenzyme A Ligase (HMR_2971_EXP_6)
   5Z,8Z,11Z-Eicosatrienoic Acid [endoplasmic_reticulum] + Adenosine Triphosphate [endoplasmic_reticulum] + Coenzyme A [endoplasmic_reticulum] + 0.00151309 prot_A0A1B0GRS8 [cytoplasm] => 5Z,8Z,11Z-Eicosatrienoyl Coenzyme A [endoplasmic_reticulum] + Adenosine Monophosphate [endoplasmic_reticulum] + Proton [endoplasmic_reticulum] + Diphosphate [endoplasmic_reticulum]
   Genes: Acsl1

862. Long-Chain-Fatty-Acid Coenzyme A Ligase (HMR_2971_EXP_7)
   5Z,8Z,11Z-Eicosatrienoic Acid [endoplasmic_reticulum] + Adenosine Triphosphate [endoplasmic_reticulum] + Coenzyme A [endoplasmic_reticulum] + 2.15017 prot_B1ARG5 [cytoplasm] => 5Z,8Z,11Z-Eicosatrienoyl Coenzyme A [endoplasmic_reticulum] + Adenosine Monophosphate [endoplasmic_reticulum] + Proton [endoplasmic_reticulum] + Diphosphate [endoplasmic_reticulum]
   Genes: Acsl6

863. Long-Chain-Fatty-Acid Coenzyme A Ligase (HMR_2971_EXP_8)
   5Z,8Z,11Z-Eicosatrienoic Acid [endoplasmic_reticulum] + Adenosine Triphosphate [endoplasmic_reticulum] + Coenzyme A [endoplasmic_reticulum] + 2184.88 prot_A0A286YCF3 [cytoplasm] => 5Z,8Z,11Z-Eicosatrienoyl Coenzyme A [endoplasmic_reticulum] + Adenosine Monophosphate [endoplasmic_reticulum] + Proton [endoplasmic_reticulum] + Diphosphate [endoplasmic_reticulum]
   Genes: Acsl5

864. Long-Chain-Fatty-Acid Coenzyme A Ligase (HMR_2972_EXP_1)
   Heneicosanoic Acid [endoplasmic_reticulum] + Adenosine Triphosphate [endoplasmic_reticulum] + Coenzyme A [endoplasmic_reticulum] + 1.50764 prot_Q9QUJ7 [cytoplasm] => Heneicosanoyl Coenzyme A [endoplasmic_reticulum] + Adenosine Monophosphate [endoplasmic_reticulum] + Diphosphate [endoplasmic_reticulum]
   Genes: Acsl4

865. Long-Chain-Fatty-Acid Coenzyme A Ligase (HMR_2972_EXP_2)
   Heneicosanoic Acid [endoplasmic_reticulum] + Adenosine Triphosphate [endoplasmic_reticulum] + Coenzyme A [endoplasmic_reticulum] + 386.645 prot_D3YZ56 [cytoplasm] => Heneicosanoyl Coenzyme A [endoplasmic_reticulum] + Adenosine Monophosphate [endoplasmic_reticulum] + Diphosphate [endoplasmic_reticulum]
   Genes: Acsbg1

866. Long-Chain-Fatty-Acid Coenzyme A Ligase (HMR_2972_EXP_3)
   Heneicosanoic Acid [endoplasmic_reticulum] + Adenosine Triphosphate [endoplasmic_reticulum] + Coenzyme A [endoplasmic_reticulum] + 14.3669 prot_D3Z4I4 [cytoplasm] => Heneicosanoyl Coenzyme A [endoplasmic_reticulum] + Adenosine Monophosphate [endoplasmic_reticulum] + Diphosphate [endoplasmic_reticulum]
   Genes: Acsl3

867. Long-Chain-Fatty-Acid Coenzyme A Ligase (HMR_2972_EXP_4)
   Heneicosanoic Acid [endoplasmic_reticulum] + Adenosine Triphosphate [endoplasmic_reticulum] + Coenzyme A [endoplasmic_reticulum] + 11.4012 prot_Q2XU92 [cytoplasm] => Heneicosanoyl Coenzyme A [endoplasmic_reticulum] + Adenosine Monophosphate [endoplasmic_reticulum] + Diphosphate [endoplasmic_reticulum]
   Genes: Acsbg2

868. Long-Chain-Fatty-Acid Coenzyme A Ligase (HMR_2972_EXP_5)
   Heneicosanoic Acid [endoplasmic_reticulum] + Adenosine Triphosphate [endoplasmic_reticulum] + Coenzyme A [endoplasmic_reticulum] + 5.5421 prot_O35488 [cytoplasm] => Heneicosanoyl Coenzyme A [endoplasmic_reticulum] + Adenosine Monophosphate [endoplasmic_reticulum] + Diphosphate [endoplasmic_reticulum]
   Genes: Slc27a2

869. Long-Chain-Fatty-Acid Coenzyme A Ligase (HMR_2972_EXP_6)
   Heneicosanoic Acid [endoplasmic_reticulum] + Adenosine Triphosphate [endoplasmic_reticulum] + Coenzyme A [endoplasmic_reticulum] + 0.00151309 prot_A0A1B0GRS8 [cytoplasm] => Heneicosanoyl Coenzyme A [endoplasmic_reticulum] + Adenosine Monophosphate [endoplasmic_reticulum] + Diphosphate [endoplasmic_reticulum]
   Genes: Acsl1

870. Long-Chain-Fatty-Acid Coenzyme A Ligase (HMR_2972_EXP_7)
   Heneicosanoic Acid [endoplasmic_reticulum] + Adenosine Triphosphate [endoplasmic_reticulum] + Coenzyme A [endoplasmic_reticulum] + 9.34967 prot_B1ARG5 [cytoplasm] => Heneicosanoyl Coenzyme A [endoplasmic_reticulum] + Adenosine Monophosphate [endoplasmic_reticulum] + Diphosphate [endoplasmic_reticulum]
   Genes: Acsl6

871. Long-Chain-Fatty-Acid Coenzyme A Ligase (HMR_2972_EXP_8)
   Heneicosanoic Acid [endoplasmic_reticulum] + Adenosine Triphosphate [endoplasmic_reticulum] + Coenzyme A [endoplasmic_reticulum] + 2457.99 prot_A0A286YCF3 [cytoplasm] => Heneicosanoyl Coenzyme A [endoplasmic_reticulum] + Adenosine Monophosphate [endoplasmic_reticulum] + Diphosphate [endoplasmic_reticulum]
   Genes: Acsl5

872. Long-Chain-Fatty-Acid Coenzyme A Ligase (HMR_2973_EXP_1)
   Adenosine Triphosphate [endoplasmic_reticulum] + Coenzyme A [endoplasmic_reticulum] + Docosanoic Acid [endoplasmic_reticulum] + 1.50764 prot_Q9QUJ7 [cytoplasm] => Adenosine Monophosphate [endoplasmic_reticulum] + Docosanoyl Coenzyme A [endoplasmic_reticulum] + Diphosphate [endoplasmic_reticulum]
   Genes: Acsl4

873. Long-Chain-Fatty-Acid Coenzyme A Ligase (HMR_2973_EXP_2)
   Adenosine Triphosphate [endoplasmic_reticulum] + Coenzyme A [endoplasmic_reticulum] + Docosanoic Acid [endoplasmic_reticulum] + 386.645 prot_D3YZ56 [cytoplasm] => Adenosine Monophosphate [endoplasmic_reticulum] + Docosanoyl Coenzyme A [endoplasmic_reticulum] + Diphosphate [endoplasmic_reticulum]
   Genes: Acsbg1

874. Long-Chain-Fatty-Acid Coenzyme A Ligase (HMR_2973_EXP_3)
   Adenosine Triphosphate [endoplasmic_reticulum] + Coenzyme A [endoplasmic_reticulum] + Docosanoic Acid [endoplasmic_reticulum] + 14.3669 prot_D3Z4I4 [cytoplasm] => Adenosine Monophosphate [endoplasmic_reticulum] + Docosanoyl Coenzyme A [endoplasmic_reticulum] + Diphosphate [endoplasmic_reticulum]
   Genes: Acsl3

875. Long-Chain-Fatty-Acid Coenzyme A Ligase (HMR_2973_EXP_4)
   Adenosine Triphosphate [endoplasmic_reticulum] + Coenzyme A [endoplasmic_reticulum] + Docosanoic Acid [endoplasmic_reticulum] + 11.2521 prot_Q2XU92 [cytoplasm] => Adenosine Monophosphate [endoplasmic_reticulum] + Docosanoyl Coenzyme A [endoplasmic_reticulum] + Diphosphate [endoplasmic_reticulum]
   Genes: Acsbg2

876. Long-Chain-Fatty-Acid Coenzyme A Ligase (HMR_2973_EXP_5)
   Adenosine Triphosphate [endoplasmic_reticulum] + Coenzyme A [endoplasmic_reticulum] + Docosanoic Acid [endoplasmic_reticulum] + 5.5421 prot_O35488 [cytoplasm] => Adenosine Monophosphate [endoplasmic_reticulum] + Docosanoyl Coenzyme A [endoplasmic_reticulum] + Diphosphate [endoplasmic_reticulum]
   Genes: Slc27a2

877. Long-Chain-Fatty-Acid Coenzyme A Ligase (HMR_2973_EXP_6)
   Adenosine Triphosphate [endoplasmic_reticulum] + Coenzyme A [endoplasmic_reticulum] + Docosanoic Acid [endoplasmic_reticulum] + 0.00151309 prot_A0A1B0GRS8 [cytoplasm] => Adenosine Monophosphate [endoplasmic_reticulum] + Docosanoyl Coenzyme A [endoplasmic_reticulum] + Diphosphate [endoplasmic_reticulum]
   Genes: Acsl1

878. Long-Chain-Fatty-Acid Coenzyme A Ligase (HMR_2973_EXP_7)
   Adenosine Triphosphate [endoplasmic_reticulum] + Coenzyme A [endoplasmic_reticulum] + Docosanoic Acid [endoplasmic_reticulum] + 9.34967 prot_B1ARG5 [cytoplasm] => Adenosine Monophosphate [endoplasmic_reticulum] + Docosanoyl Coenzyme A [endoplasmic_reticulum] + Diphosphate [endoplasmic_reticulum]
   Genes: Acsl6

879. Long-Chain-Fatty-Acid Coenzyme A Ligase (HMR_2973_EXP_8)
   Adenosine Triphosphate [endoplasmic_reticulum] + Coenzyme A [endoplasmic_reticulum] + Docosanoic Acid [endoplasmic_reticulum] + 2457.99 prot_A0A286YCF3 [cytoplasm] => Adenosine Monophosphate [endoplasmic_reticulum] + Docosanoyl Coenzyme A [endoplasmic_reticulum] + Diphosphate [endoplasmic_reticulum]
   Genes: Acsl5

880. Long-Chain-Fatty-Acid Coenzyme A Ligase (HMR_2974_EXP_1)
   Adenosine Triphosphate [endoplasmic_reticulum] + Coenzyme A [endoplasmic_reticulum] + 13-Docosenoate [endoplasmic_reticulum] + 1.50764 prot_Q9QUJ7 [cytoplasm] => Docosenoyl Coenzyme A [endoplasmic_reticulum] + Adenosine Monophosphate [endoplasmic_reticulum] + Diphosphate [endoplasmic_reticulum]
   Genes: Acsl4

881. Long-Chain-Fatty-Acid Coenzyme A Ligase (HMR_2974_EXP_2)
   Adenosine Triphosphate [endoplasmic_reticulum] + Coenzyme A [endoplasmic_reticulum] + 13-Docosenoate [endoplasmic_reticulum] + 386.645 prot_D3YZ56 [cytoplasm] => Docosenoyl Coenzyme A [endoplasmic_reticulum] + Adenosine Monophosphate [endoplasmic_reticulum] + Diphosphate [endoplasmic_reticulum]
   Genes: Acsbg1

882. Long-Chain-Fatty-Acid Coenzyme A Ligase (HMR_2974_EXP_3)
   Adenosine Triphosphate [endoplasmic_reticulum] + Coenzyme A [endoplasmic_reticulum] + 13-Docosenoate [endoplasmic_reticulum] + 14.3669 prot_D3Z4I4 [cytoplasm] => Docosenoyl Coenzyme A [endoplasmic_reticulum] + Adenosine Monophosphate [endoplasmic_reticulum] + Diphosphate [endoplasmic_reticulum]
   Genes: Acsl3

883. Long-Chain-Fatty-Acid Coenzyme A Ligase (HMR_2974_EXP_4)
   Adenosine Triphosphate [endoplasmic_reticulum] + Coenzyme A [endoplasmic_reticulum] + 13-Docosenoate [endoplasmic_reticulum] + 9.04216 prot_Q2XU92 [cytoplasm] => Docosenoyl Coenzyme A [endoplasmic_reticulum] + Adenosine Monophosphate [endoplasmic_reticulum] + Diphosphate [endoplasmic_reticulum]
   Genes: Acsbg2

884. Long-Chain-Fatty-Acid Coenzyme A Ligase (HMR_2974_EXP_5)
   Adenosine Triphosphate [endoplasmic_reticulum] + Coenzyme A [endoplasmic_reticulum] + 13-Docosenoate [endoplasmic_reticulum] + 5.5421 prot_O35488 [cytoplasm] => Docosenoyl Coenzyme A [endoplasmic_reticulum] + Adenosine Monophosphate [endoplasmic_reticulum] + Diphosphate [endoplasmic_reticulum]
   Genes: Slc27a2

885. Long-Chain-Fatty-Acid Coenzyme A Ligase (HMR_2974_EXP_6)
   Adenosine Triphosphate [endoplasmic_reticulum] + Coenzyme A [endoplasmic_reticulum] + 13-Docosenoate [endoplasmic_reticulum] + 0.00151309 prot_A0A1B0GRS8 [cytoplasm] => Docosenoyl Coenzyme A [endoplasmic_reticulum] + Adenosine Monophosphate [endoplasmic_reticulum] + Diphosphate [endoplasmic_reticulum]
   Genes: Acsl1

886. Long-Chain-Fatty-Acid Coenzyme A Ligase (HMR_2974_EXP_7)
   Adenosine Triphosphate [endoplasmic_reticulum] + Coenzyme A [endoplasmic_reticulum] + 13-Docosenoate [endoplasmic_reticulum] + 9.34967 prot_B1ARG5 [cytoplasm] => Docosenoyl Coenzyme A [endoplasmic_reticulum] + Adenosine Monophosphate [endoplasmic_reticulum] + Diphosphate [endoplasmic_reticulum]
   Genes: Acsl6

887. Long-Chain-Fatty-Acid Coenzyme A Ligase (HMR_2974_EXP_8)
   Adenosine Triphosphate [endoplasmic_reticulum] + Coenzyme A [endoplasmic_reticulum] + 13-Docosenoate [endoplasmic_reticulum] + 2457.99 prot_A0A286YCF3 [cytoplasm] => Docosenoyl Coenzyme A [endoplasmic_reticulum] + Adenosine Monophosphate [endoplasmic_reticulum] + Diphosphate [endoplasmic_reticulum]
   Genes: Acsl5

888. Long-Chain-Fatty-Acid Coenzyme A Ligase (HMR_2975_EXP_1)
   11Z-Docosenoic Acid [endoplasmic_reticulum] + Adenosine Triphosphate [endoplasmic_reticulum] + Coenzyme A [endoplasmic_reticulum] + 1.50764 prot_Q9QUJ7 [cytoplasm] => 11Z-Docosenoyl Coenzyme A [endoplasmic_reticulum] + Adenosine Monophosphate [endoplasmic_reticulum] + Diphosphate [endoplasmic_reticulum]
   Genes: Acsl4

889. Long-Chain-Fatty-Acid Coenzyme A Ligase (HMR_2975_EXP_2)
   11Z-Docosenoic Acid [endoplasmic_reticulum] + Adenosine Triphosphate [endoplasmic_reticulum] + Coenzyme A [endoplasmic_reticulum] + 386.645 prot_D3YZ56 [cytoplasm] => 11Z-Docosenoyl Coenzyme A [endoplasmic_reticulum] + Adenosine Monophosphate [endoplasmic_reticulum] + Diphosphate [endoplasmic_reticulum]
   Genes: Acsbg1

890. Long-Chain-Fatty-Acid Coenzyme A Ligase (HMR_2975_EXP_3)
   11Z-Docosenoic Acid [endoplasmic_reticulum] + Adenosine Triphosphate [endoplasmic_reticulum] + Coenzyme A [endoplasmic_reticulum] + 14.3669 prot_D3Z4I4 [cytoplasm] => 11Z-Docosenoyl Coenzyme A [endoplasmic_reticulum] + Adenosine Monophosphate [endoplasmic_reticulum] + Diphosphate [endoplasmic_reticulum]
   Genes: Acsl3

891. Long-Chain-Fatty-Acid Coenzyme A Ligase (HMR_2975_EXP_4)
   11Z-Docosenoic Acid [endoplasmic_reticulum] + Adenosine Triphosphate [endoplasmic_reticulum] + Coenzyme A [endoplasmic_reticulum] + 9.04216 prot_Q2XU92 [cytoplasm] => 11Z-Docosenoyl Coenzyme A [endoplasmic_reticulum] + Adenosine Monophosphate [endoplasmic_reticulum] + Diphosphate [endoplasmic_reticulum]
   Genes: Acsbg2

892. Long-Chain-Fatty-Acid Coenzyme A Ligase (HMR_2975_EXP_5)
   11Z-Docosenoic Acid [endoplasmic_reticulum] + Adenosine Triphosphate [endoplasmic_reticulum] + Coenzyme A [endoplasmic_reticulum] + 5.5421 prot_O35488 [cytoplasm] => 11Z-Docosenoyl Coenzyme A [endoplasmic_reticulum] + Adenosine Monophosphate [endoplasmic_reticulum] + Diphosphate [endoplasmic_reticulum]
   Genes: Slc27a2

893. Long-Chain-Fatty-Acid Coenzyme A Ligase (HMR_2975_EXP_6)
   11Z-Docosenoic Acid [endoplasmic_reticulum] + Adenosine Triphosphate [endoplasmic_reticulum] + Coenzyme A [endoplasmic_reticulum] + 0.00151309 prot_A0A1B0GRS8 [cytoplasm] => 11Z-Docosenoyl Coenzyme A [endoplasmic_reticulum] + Adenosine Monophosphate [endoplasmic_reticulum] + Diphosphate [endoplasmic_reticulum]
   Genes: Acsl1

894. Long-Chain-Fatty-Acid Coenzyme A Ligase (HMR_2975_EXP_7)
   11Z-Docosenoic Acid [endoplasmic_reticulum] + Adenosine Triphosphate [endoplasmic_reticulum] + Coenzyme A [endoplasmic_reticulum] + 9.34967 prot_B1ARG5 [cytoplasm] => 11Z-Docosenoyl Coenzyme A [endoplasmic_reticulum] + Adenosine Monophosphate [endoplasmic_reticulum] + Diphosphate [endoplasmic_reticulum]
   Genes: Acsl6

895. Long-Chain-Fatty-Acid Coenzyme A Ligase (HMR_2975_EXP_8)
   11Z-Docosenoic Acid [endoplasmic_reticulum] + Adenosine Triphosphate [endoplasmic_reticulum] + Coenzyme A [endoplasmic_reticulum] + 2457.99 prot_A0A286YCF3 [cytoplasm] => 11Z-Docosenoyl Coenzyme A [endoplasmic_reticulum] + Adenosine Monophosphate [endoplasmic_reticulum] + Diphosphate [endoplasmic_reticulum]
   Genes: Acsl5

896. Long-Chain-Fatty-Acid Coenzyme A Ligase (HMR_2976_EXP_1)
   Tricosanoic Acid [endoplasmic_reticulum] + Adenosine Triphosphate [endoplasmic_reticulum] + Coenzyme A [endoplasmic_reticulum] + 1.50764 prot_Q9QUJ7 [cytoplasm] => Tricosanoyl Coenzyme A [endoplasmic_reticulum] + Adenosine Monophosphate [endoplasmic_reticulum] + Diphosphate [endoplasmic_reticulum]
   Genes: Acsl4

897. Long-Chain-Fatty-Acid Coenzyme A Ligase (HMR_2976_EXP_2)
   Tricosanoic Acid [endoplasmic_reticulum] + Adenosine Triphosphate [endoplasmic_reticulum] + Coenzyme A [endoplasmic_reticulum] + 386.645 prot_D3YZ56 [cytoplasm] => Tricosanoyl Coenzyme A [endoplasmic_reticulum] + Adenosine Monophosphate [endoplasmic_reticulum] + Diphosphate [endoplasmic_reticulum]
   Genes: Acsbg1

898. Long-Chain-Fatty-Acid Coenzyme A Ligase (HMR_2976_EXP_3)
   Tricosanoic Acid [endoplasmic_reticulum] + Adenosine Triphosphate [endoplasmic_reticulum] + Coenzyme A [endoplasmic_reticulum] + 14.3669 prot_D3Z4I4 [cytoplasm] => Tricosanoyl Coenzyme A [endoplasmic_reticulum] + Adenosine Monophosphate [endoplasmic_reticulum] + Diphosphate [endoplasmic_reticulum]
   Genes: Acsl3

899. Long-Chain-Fatty-Acid Coenzyme A Ligase (HMR_2976_EXP_4)
   Tricosanoic Acid [endoplasmic_reticulum] + Adenosine Triphosphate [endoplasmic_reticulum] + Coenzyme A [endoplasmic_reticulum] + 11.1175 prot_Q2XU92 [cytoplasm] => Tricosanoyl Coenzyme A [endoplasmic_reticulum] + Adenosine Monophosphate [endoplasmic_reticulum] + Diphosphate [endoplasmic_reticulum]
   Genes: Acsbg2

900. Long-Chain-Fatty-Acid Coenzyme A Ligase (HMR_2976_EXP_5)
   Tricosanoic Acid [endoplasmic_reticulum] + Adenosine Triphosphate [endoplasmic_reticulum] + Coenzyme A [endoplasmic_reticulum] + 5.5421 prot_O35488 [cytoplasm] => Tricosanoyl Coenzyme A [endoplasmic_reticulum] + Adenosine Monophosphate [endoplasmic_reticulum] + Diphosphate [endoplasmic_reticulum]
   Genes: Slc27a2

901. Long-Chain-Fatty-Acid Coenzyme A Ligase (HMR_2976_EXP_6)
   Tricosanoic Acid [endoplasmic_reticulum] + Adenosine Triphosphate [endoplasmic_reticulum] + Coenzyme A [endoplasmic_reticulum] + 0.00151309 prot_A0A1B0GRS8 [cytoplasm] => Tricosanoyl Coenzyme A [endoplasmic_reticulum] + Adenosine Monophosphate [endoplasmic_reticulum] + Diphosphate [endoplasmic_reticulum]
   Genes: Acsl1